# Cardiolipin Biosynthesis CL(13:0/i-14:0/a-21:0/23:0) (SMP0271980)

Organism: Mus musculus
Category: Metabolite Pathway / Metabolic

## Summary
Cardiolipin (CL) is an important component of the inner mitochondrial membrane where it constitutes about 20% of the total lipid composition. It is essential for the optimal function of numerous enzymes that are involved in mitochondrial energy metabolism (Wikipedia). Cardiolipin biosynthesis occurs mainly in the mitochondria, but there also exists an alternative synthesis route for CDP-diacylglycerol that takes place in the endoplasmic reticulum. This second route may supplement this pathway. All membrane-localized enzymes are coloured dark green in the image. First, dihydroxyacetone phosphate (or glycerone phosphate) from glycolysis is used by the cytosolic enzyme glycerol-3-phosphate dehydrogenase [NAD(+)] to synthesize sn-glycerol 3-phosphate. Second, the mitochondrial outer membrane enzyme glycerol-3-phosphate acyltransferase esterifies an acyl-group to the sn-1 position of sn-glycerol 3-phosphate to form 1-acyl-sn-glycerol 3-phosphate (lysophosphatidic acid or LPA). Third, the enzyme 1-acyl-sn-glycerol-3-phosphate acyltransferase converts LPA into phosphatidic acid (PA or 1,2-diacyl-sn-glycerol 3-phosphate) by esterifying an acyl-group to the sn-2 position of the glycerol backbone. PA is then transferred to the inner mitochondrial membrane to continue cardiolipin synthesis. Fourth, magnesium-dependent phosphatidate cytidylyltransferase catalyzes the conversion of PA into CDP-diacylglycerol. Fifth, CDP-diacylglycerol--glycerol-3-phosphate 3-phosphatidyltransferase synthesizes phosphatidylglycerophosphate (PGP). Sixth, phosphatidylglycerophosphatase and protein-tyrosine phosphatase dephosphorylates PGP to form phosphatidylglycerol (PG). Last, cardiolipin synthase catalyzes the synthesis of cardiolipin by transferring a phosphatidyl group from a second CDP-diacylglycerol to PG. It requires a divalent metal cation cofactor.

## References
PMID 3027100, PMID 3755721, PMID 3015943, PMID 1721057, PMID 16682971, PMID 16141072